# Biosynthesis of vancomycin group antibiotics - Streptomyces sp. S1D4-11
KEGG pathway stsd01055
Organism: Streptomyces sp. S1D4-11 (Prokaryotes > Bacteria > Actinomycetota > Streptomyces)
Genes are placed on KEGG's reference pathway by orthology. The organism may not use every step.
Class: Metabolism > Metabolism of terpenoids and polyketides

[Reactions]
  dTDP-glucose => dTDP-4-oxo-6-deoxy-D-glucose. dTDP-glucose <=> dTDP-4-oxo-6-deoxy-D-glucose + H2O (R06513, EC 4.2.1.46). Catalysed by dTDP-glucose 4,6-dehydratase: rfbB (HEP87_33465).
  dTDP-4-oxo-6-deoxy-D-glucose => dTDP-3,4-dioxo-2,6-dideoxy-D-glucose. dTDP-4-oxo-6-deoxy-D-glucose <=> dTDP-3,4-dioxo-2,6-dideoxy-D-glucose + H2O (R05518, EC 4.2.1.159). Catalysed by dTDP-4-dehydro-6-deoxy-alpha-D-glucopyranose 2,3-dehydratase: HEP87_53165.
  (S)-4-Hydroxymandelate => 4-Hydroxyphenylglyoxylate. (S)-4-Hydroxymandelate + Oxygen <=> 4-Hydroxyphenylglyoxylate + Hydrogen peroxide (R06633, EC 1.1.3.46). Catalysed by 4-hydroxymandelate oxidase: HEP87_18855.

[Other genes on the map]
  HEP87_41780: tryptophan 7-halogenase [K16431; EC 1.14.19.-]
  HEP87_29880: cytochrome P450 [K16433]
  HEP87_15340: glycosyltransferase [K16444; EC 2.4.1.310]
